PlantCoreMetabolism v2.0.0 (cropsinsilico/tissue-specific-FBA-models): glutathioneredoxreactionsI
Organism: an organism or community that the file does not name
3 reactions.

- 0.09 OXIDIZED-GLUTATHIONE + NADPH + 1.09 H+ + 0.91 OXIDIZED-GLUTATHIONE -> NADP + 2 GSH in the mitochondrion. GLUTATHIONE-REDUCT-NADPH-RXN:Glutathione reductase (NADPH) (EC 1.8.1.7), no gene assigned.
- HYDROGEN-PEROXIDE + 2 GSH -> 0.91 OXIDIZED-GLUTATHIONE + 0.09 OXIDIZED-GLUTATHIONE + 2 H2O + 0.09 H+ in the plastid. GLUTATHIONE-PEROXIDASE-RXN:NIL (EC 1.11.1.9), no gene assigned.
- NADPH + 1.09 H+ + 0.09 OXIDIZED-GLUTATHIONE + 0.91 OXIDIZED-GLUTATHIONE -> NADP + 2 GSH in the plastid. GLUTATHIONE-REDUCT-NADPH-RXN:Glutathione reductase (NADPH) (EC 1.8.1.7), no gene assigned.